One subsystem of GCA_900475675.1 (dienerlab/2026_strain_course), a genome-scale metabolic model of an organism or community that the file does not name: 115 reactions and 12 genes.

1. Butanoate:CoA ligase (AMP-forming), EC 6.2.1.2, 6.2.1.3
   ATP + CoA + Butyrate → PPi + H+ + AMP + Butyryl-CoA  (cytosol)

2. Palmitate:CoA ligase (AMP-forming), EC 6.2.1.2, 6.2.1.3
   ATP + CoA + Palmitate → PPi + H+ + AMP + Palmitoyl-CoA  (cytosol)

3. FACOAL140(ISO), EC 6.2.1.2, 6.2.1.3
   ATP + CoA + fa1 → PPi + AMP + fa1coa  (cytosol)

4. FACOAL150(anteiso), EC 6.2.1.2, 6.2.1.3
   ATP + CoA + fa4 → PPi + AMP + fa4coa  (cytosol)

5. FACOAL150(ISO), EC 6.2.1.2, 6.2.1.3
   ATP + CoA + fa3 → PPi + AMP + fa3coa  (cytosol)

6. FACOAL160(ISO), EC 6.2.1.2, 6.2.1.3
   ATP + CoA + fa6 → PPi + AMP + fa6coa  (cytosol)

7. FACOAL170(anteiso), EC 6.2.1.2, 6.2.1.3
   ATP + CoA + fa12 → PPi + AMP + fa12coa  (cytosol)

8. FACOAL170(ISO), EC 6.2.1.2, 6.2.1.3
   ATP + CoA + fa11 → PPi + AMP + fa11coa  (cytosol)

9. Dodecanoyl-[acyl-carrier protein]:malonyl-CoA C-acyltransferase(decarboxylating, oxoacyl- and enoyl-reducing), EC 1.3.1.9
   H+ + NADH + (2E)-Dodecenoyl-[acp] → NAD + Dodecanoyl-ACP  (cytosol)
   Genes: LS483403_1_1127 or LS483403_1_1582 or LS483403_1_284

10. dodecanoyl-[acyl-carrier-protein]:malonyl-[acyl-carrier-protein] C-acyltransferase (decarboxylating), EC 2.3.1.180
   H+ + Dodecanoyl-ACP + Malonyl-acyl-carrierprotein- → CO2 + 3-oxotetradecanoyl-acp + ACP  (cytosol)
   Genes: LS483403_1_1127 or LS483403_1_1300 or LS483403_1_1582 or LS483403_1_282 or LS483403_1_286 or LS483403_1_287

11. (3R)-3-Hydroxytetradecanoyl-[acyl-carrier-protein]:NADP+ oxidoreductase, EC 2.3.1.85, 2.3.1.86
   NADP + HMA ⇌ H+ + NADPH + 3-oxotetradecanoyl-acp  (cytosol)
   Genes: LS483403_1_1127 or LS483403_1_1582 or LS483403_1_286

12. Dodecanoyl-[acyl-carrier-protein] hydrolase, EC 3.1.2.21
   H2O + Dodecanoyl-ACP → H+ + ACP + ddca  (cytosol)
   Genes: LS483403_1_1110 or LS483403_1_1127 or LS483403_1_1624 or LS483403_1_324 or LS483403_1_487

13. acyl-coenzyme A ligase, EC 6.2.1.2, 6.2.1.3
   ATP + CoA + ddca → PPi + H+ + AMP + Lauroyl-CoA  (cytosol)

14. (3R)-3-Hydroxybutanoyl-[acyl-carrier-protein] hydro-lyase, EC 4.2.1.59
   (R)-3-Hydroxybutanoyl-[acyl-carrier protein] → H2O + But-2-enoyl-[acyl-carrier protein]  (cytosol)
   Genes: LS483403_1_289

15. Butyryl-[acyl-carrier protein]:malonyl-CoA C-acyltransferase(decarboxylating, oxoacyl- and enoyl-reducing), EC 1.3.1.9
   H+ + NADH + But-2-enoyl-[acyl-carrier protein] → NAD + Butyryl-ACP  (cytosol)
   Genes: LS483403_1_1127 or LS483403_1_1582 or LS483403_1_284

16. butyryl-[acyl-carrier protein]:malonyl-[acyl-carrier-protein] C-acyltransferase (decarboxylating), EC 2.3.1.180
   H+ + Butyryl-ACP + Malonyl-acyl-carrierprotein- → CO2 + 3-Oxohexanoyl-[acp] + ACP  (cytosol)
   Genes: LS483403_1_1127 or LS483403_1_1300 or LS483403_1_1582 or LS483403_1_282 or LS483403_1_286 or LS483403_1_287

17. (3R)-3-Hydroxyhexanoyl-[acyl-carrier-protein]:NADP+ oxidoreductase, EC 2.3.1.85, 2.3.1.86
   NADP + D-3-Hydroxyhexanoyl-[acp] ⇌ H+ + NADPH + 3-Oxohexanoyl-[acp]  (cytosol)
   Genes: LS483403_1_1127 or LS483403_1_1582 or LS483403_1_286

18. 3-hydroxyacyl-[acyl-carrier-protein] dehydratase (n-C4:0), EC 4.2.1.59
   (R)-3-Hydroxyacyl-[acyl-carrier protein] ⇌ H2O + But-2-enoyl-[acyl-carrier protein]  (cytosol)
   Genes: LS483403_1_289

19. (3R)-3-Hydroxybutanoyl-[acyl-carrier-protein] hydro-lyase, EC 2.3.1.85, 2.3.1.86
   D-3-Hydroxyhexanoyl-[acp] ⇌ H2O + (2E)-Hexenoyl-[acp]  (cytosol)
   Genes: LS483403_1_1127 or LS483403_1_1300 or LS483403_1_1582 or LS483403_1_286 or LS483403_1_289

20. Hexanoyl-[acyl-carrier protein]:malonyl-CoA C-acyltransferase(decarboxylating, oxoacyl- and enoyl-reducing), EC 1.3.1.9
   H+ + NADH + (2E)-Hexenoyl-[acp] → NAD + Hexanoyl-ACP  (cytosol)
   Genes: LS483403_1_1127 or LS483403_1_1582 or LS483403_1_284

21. hexanoyl-[acyl-carrier protein]:malonyl-[acyl-carrier-protein] C-acyltransferase (decarboxylating), EC 2.3.1.180
   H+ + Hexanoyl-ACP + Malonyl-acyl-carrierprotein- → CO2 + 3-oxooctanoyl-acp + ACP  (cytosol)
   Genes: LS483403_1_1127 or LS483403_1_1300 or LS483403_1_1582 or LS483403_1_282 or LS483403_1_286 or LS483403_1_287

22. (3R)-3-Hydroxyoctanoyl-[acyl-carrier-protein]:NADP+ oxidoreductase, EC 2.3.1.85, 2.3.1.86
   NADP + (R)-3-Hydroxyoctanoyl-[acyl-carrier protein] ⇌ H+ + NADPH + 3-oxooctanoyl-acp  (cytosol)
   Genes: LS483403_1_1127 or LS483403_1_1582 or LS483403_1_286

23. (3R)-3-Hydroxypalmitoyl-[acyl-carrier-protein] hydro-lyase, EC 2.3.1.85, 2.3.1.86
   R-3-hydroxypalmitoyl-acyl-carrierprotein- ⇌ H2O + (2E)-Hexadecenoyl-[acp]  (cytosol)
   Genes: LS483403_1_1127 or LS483403_1_1300 or LS483403_1_1582 or LS483403_1_286 or LS483403_1_289

24. Hexadecanoyl-[acyl-carrier protein]:malonyl-CoA C-acyltransferase(decarboxylating, oxoacyl- and enoyl-reducing), EC 1.3.1.9
   H+ + NADH + (2E)-Hexadecenoyl-[acp] → NAD + hexadecanoyl-acp  (cytosol)
   Genes: LS483403_1_1127 or LS483403_1_1582 or LS483403_1_284

25. trans hexadecenoyl-[acp] reductase, EC 1.3.1.9
   H+ + NADH + (2E)-Hexadecenoyl-[acp] → NAD + Palmitoyl-ACP  (cytosol)
   Genes: LS483403_1_284

26. 3-oxoacyl-[acyl-carrier-protein] synthase (n-C18:0), EC 2.3.1.179, 2.3.1.41
   H+ + Malonyl-acyl-carrierprotein- + Palmitoyl-ACP → CO2 + ACP + 3-Oxooctadecanoyl-[acyl-carrier protein]  (cytosol)
   Genes: LS483403_1_287

27. 3-oxoacyl-[acyl-carrier-protein] reductase (n-C18:0), EC 1.1.1.100
   H+ + NADPH + 3-Oxooctadecanoyl-[acyl-carrier protein] ⇌ NADP + R-3-Hydroxyoctadecanoyl-acyl-carrierprotein-  (cytosol)

28. 3-hydroxyacyl-[acyl-carrier-protein] dehydratase (n-C18:0), EC 4.2.1.59
   R-3-Hydroxyoctadecanoyl-acyl-carrierprotein- → H2O + trans-octadec-2-enoyl-[acyl-carrier protein]  (cytosol)
   Genes: LS483403_1_289

29. (3R)-3-Hydroxybutanoyl-[acyl-carrier-protein] hydro-lyase, EC 2.3.1.85, 2.3.1.86
   (R)-3-Hydroxyoctanoyl-[acyl-carrier protein] → H2O + (2E)-Octenoyl-[acp]  (cytosol)
   Genes: LS483403_1_1127 or LS483403_1_1300 or LS483403_1_1582 or LS483403_1_286 or LS483403_1_289

30. Octanoyl-[acyl-carrier protein]:malonyl-CoA C-acyltransferase(decarboxylating, oxoacyl- and enoyl-reducing), EC 1.3.1.9
   H+ + NADH + (2E)-Octenoyl-[acp] → NAD + Octanoyl-ACP  (cytosol)
   Genes: LS483403_1_1127 or LS483403_1_1582 or LS483403_1_284

31. Octanoyl-[acyl-carrier protein]:malonyl-[acyl-carrier-protein] C-acyltransferase (decarboxylating), EC 2.3.1.180
   H+ + Octanoyl-ACP + Malonyl-acyl-carrierprotein- → CO2 + 3-oxodecanoyl-acp + ACP  (cytosol)
   Genes: LS483403_1_1127 or LS483403_1_1300 or LS483403_1_1582 or LS483403_1_282 or LS483403_1_286 or LS483403_1_287

32. (3R)-3-Hydroxydecanoyl-[acyl-carrier-protein]:NADP+ oxidoreductase, EC 2.3.1.85, 2.3.1.86
   H+ + NADPH + 3-oxodecanoyl-acp → NADP + (R)-3-Hydroxydecanoyl-[acyl-carrier protein]  (cytosol)
   Genes: LS483403_1_1127 or LS483403_1_1582 or LS483403_1_286

33. (3R)-3-Hydroxybutanoyl-[acyl-carrier-protein] hydro-lyase, EC 2.3.1.85, 2.3.1.86
   (R)-3-Hydroxydecanoyl-[acyl-carrier protein] ⇌ H2O + (2E)-Decenoyl-[acp]  (cytosol)
   Genes: LS483403_1_1127 or LS483403_1_1300 or LS483403_1_1582 or LS483403_1_286 or LS483403_1_289

34. Decanoyl-[acyl-carrier protein]:malonyl-CoA C-acyltransferase(decarboxylating, oxoacyl- and enoyl-reducing), EC 1.3.1.9
   H+ + NADH + (2E)-Decenoyl-[acp] → NAD + Decanoyl-ACP  (cytosol)
   Genes: LS483403_1_1127 or LS483403_1_1582 or LS483403_1_284

35. Decanoyl-[acyl-carrier protein]:malonyl-[acyl-carrier-protein] C-acyltransferase (decarboxylating), EC 2.3.1.180
   H+ + Decanoyl-ACP + Malonyl-acyl-carrierprotein- → CO2 + 3-oxododecanoyl-acp + ACP  (cytosol)
   Genes: LS483403_1_1127 or LS483403_1_1300 or LS483403_1_1582 or LS483403_1_282 or LS483403_1_286 or LS483403_1_287

36. (3R)-3-Hydroxydodecanoyl-[acyl-carrier-protein]:NADP+ oxidoreductase, EC 2.3.1.85, 2.3.1.86
   NADP + D-3-Hydroxydodecanoyl-[acp] ⇌ H+ + NADPH + 3-oxododecanoyl-acp  (cytosol)
   Genes: LS483403_1_1127 or LS483403_1_1582 or LS483403_1_286

37. fatty-acyl-ACP hydrolase, EC 3.1.2.14
   H2O + Decanoyl-ACP → H+ + ACP + Decanoate  (cytosol)

38. fatty-acid--CoA ligase (decanoate), peroxisomal, EC 6.2.1.2, 6.2.1.3
   ATP + CoA + Decanoate → PPi + H+ + AMP + Decanoyl-CoA  (cytosol)

39. fatty-acyl-ACP hydrolase, EC 3.1.2.14
   H2O + Octanoyl-ACP → H+ + ACP + octanoate  (cytosol)

40. octanoyl-CoA ligase, EC 6.2.1.2, 6.2.1.3
   ATP + CoA + octanoate → PPi + H+ + AMP + Octanoyl-CoA  (cytosol)

41. (3R)-3-Hydroxypalmitoyl-[acyl-carrier-protein] hydro-lyase, EC 2.3.1.85, 2.3.1.86
   HMA ⇌ H2O + (2E)-Tetradecenoyl-[acp]  (cytosol)
   Genes: LS483403_1_1127 or LS483403_1_1300 or LS483403_1_1582 or LS483403_1_286 or LS483403_1_289

42. Tetradecanoyl-[acyl-carrier protein]:malonyl-CoA C-acyltransferase(decarboxylating, oxoacyl- and enoyl-reducing), EC 1.3.1.9
   H+ + NADH + (2E)-Tetradecenoyl-[acp] → NAD + Myristoyl-ACP  (cytosol)
   Genes: LS483403_1_1127 or LS483403_1_1582 or LS483403_1_284

43. Tetradecanoyl-[acyl-carrier protein]:malonyl-[acyl-carrier-protein] C-acyltransferase (decarboxylating), EC 2.3.1.180
   H+ + Myristoyl-ACP + Malonyl-acyl-carrierprotein- → CO2 + 3-oxohexadecanoyl-acp + ACP  (cytosol)
   Genes: LS483403_1_1127 or LS483403_1_1300 or LS483403_1_1582 or LS483403_1_282 or LS483403_1_286 or LS483403_1_287

44. (3R)-3-Hydroxypalmitoyl-[acyl-carrier-protein]:NADP+ oxidoreductase, EC 2.3.1.85, 2.3.1.86
   NADP + R-3-hydroxypalmitoyl-acyl-carrierprotein- ⇌ H+ + NADPH + 3-oxohexadecanoyl-acp  (cytosol)
   Genes: LS483403_1_1127 or LS483403_1_1582 or LS483403_1_286

45. fatty-acyl-ACP hydrolase, EC 3.1.2.14
   H2O + Myristoyl-ACP → H+ + ACP + Myristic acid  (cytosol)

46. acyl-coenzyme A ligase, EC 6.2.1.2, 6.2.1.3
   ATP + CoA + Myristic acid → PPi + H+ + AMP + Myristoyl-CoA  (cytosol)

47. (3R)-3-Hydroxybutanoyl-[acyl-carrier protein]:NADP+ oxidoreductase, EC 2.3.1.85, 2.3.1.86
   NADP + (R)-3-Hydroxybutanoyl-[acyl-carrier protein] ⇌ H+ + NADPH + Acetoacetyl-ACP  (cytosol)
   Genes: LS483403_1_1127 or LS483403_1_1582 or LS483403_1_286

48. 4-methyl-3-oxo-hexanoyl-ACP:NADP+ oxidoreductase, EC 1.1.1.100
   H+ + NADPH + 4-methyl-3-oxo-hexanoyl-ACP ⇌ NADP + 4-methyl-3-hydroxy-hexanoyl-ACP  (cytosol)

49. 6-methyl-3-oxo-octanoyl-ACP:NADP+ oxidoreductase, EC 1.1.1.100
   H+ + NADPH + 6-methyl-3-oxo-octanoyl-ACP ⇌ NADP + 6-methyl-3-hydroxy-octanoyl-ACP  (cytosol)

50. 8-methyl-3-oxo-decanoyl-ACP:NADP+ oxidoreductase, EC 1.1.1.100
   H+ + NADPH + 8-methyl-3-oxo-decanoyl-ACP ⇌ NADP + 8-methyl-3-hydroxy-decanoyl-ACP  (cytosol)

51. 10-methyl-3-oxo-dodecanoyl-ACP:NADP+ oxidoreductase, EC 1.1.1.100
   H+ + NADPH + 10-methyl-3-oxo-dodecanoyl-ACP ⇌ NADP + 10-methyl-3-hydroxy-dodecanoyl-ACP  (cytosol)

52. 12-methyl-3-oxo-tetra-decanoyl-ACP:NADP+ oxidoreductase, EC 1.1.1.100
   H+ + NADPH + 12-methyl-3-oxo-tetra-decanoyl-ACP ⇌ NADP + 12-methyl-3-hydroxy-tetra-decanoyl-ACP  (cytosol)

53. 14-methyl-3-oxo-hexa-decanoyl-ACP:NADP+ oxidoreductase, EC 1.1.1.100
   H+ + NADPH + 14-methyl-3-oxo-hexa-decanoyl-ACP ⇌ NADP + 14-methyl-3-hydroxy-hexa-decanoyl-ACP  (cytosol)

54. 5-methyl-3-oxo-hexanoyl-ACP:NADP+ oxidoreductase, EC 1.1.1.100
   H+ + NADPH + 5-methyl-3-oxo-hexanoyl-ACP ⇌ NADP + 5-methyl-3-hydroxy-hexanoyl-ACP  (cytosol)

55. 7-methyl-3-oxo-octanoyl-ACP:NADP+ oxidoreductase, EC 1.1.1.100
   H+ + NADPH + 7-methyl-3-oxo-octanoyl-ACP ⇌ NADP + 7-methyl-3-hydroxy-octanoyl-ACP  (cytosol)

56. 9-methyl-3-oxo-decanoyl-ACP:NADP+ oxidoreductase, EC 1.1.1.100
   H+ + NADPH + 9-methyl-3-oxo-decanoyl-ACP ⇌ NADP + 9-methyl-3-hydroxy-decanoyl-ACP  (cytosol)

57. 11-methyl-3-oxo-dodecanoyl-ACP:NADP+ oxidoreductase, EC 1.1.1.100
   H+ + NADPH + 11-methyl-3-oxo-dodecanoyl-ACP ⇌ NADP + 11-methyl-3-hydroxy-dodecanoyl-ACP  (cytosol)

58. 13-methyl-3-oxo-tetra-decanoyl-ACP:NADP+ oxidoreductase, EC 1.1.1.100
   H+ + NADPH + 13-methyl-3-oxo-tetra-decanoyl-ACP ⇌ NADP + 13-methyl-3-hydroxy-tetra-decanoyl-ACP  (cytosol)

59. 15-methyl-3-oxo-hexa-decanoyl-ACP:NADP+ oxidoreductase, EC 1.1.1.100
   H+ + NADPH + 15-methyl-3-oxo-hexa-decanoyl-ACP ⇌ NADP + 15-methyl-3-hydroxy-hexa-decanoyl-ACP  (cytosol)

60. 4-methyl-3-oxo-pentanoyl-ACP:NADP+ oxidoreductase, EC 1.1.1.100
   H+ + NADPH + 4-methyl-3-oxo-pentanoyl-ACP ⇌ NADP + 4-methyl-3-hydroxy-pentanoyl-ACP  (cytosol)

61. 6-methyl-3-oxo-heptanoyl-ACP:NADP+ oxidoreductase, EC 1.1.1.100
   H+ + NADPH + 6-methyl-3-oxo-heptanoyl-ACP ⇌ NADP + 6-methyl-3-hydroxy-heptanoyl-ACP  (cytosol)

62. 8-methyl-3-oxo-nonanoyl-ACP:NADP+ oxidoreductase, EC 1.1.1.100
   H+ + NADPH + 8-methyl-3-oxo-nonanoyl-ACP ⇌ NADP + 8-methyl-3-hydroxy-nonanoyl-ACP  (cytosol)

63. 10-methyl-3-oxo-undecanoyl-ACP:NADP+ oxidoreductase, EC 1.1.1.100
   H+ + NADPH + 10-methyl-3-oxo-undecanoyl-ACP ⇌ NADP + 10-methyl-3-hydroxy-undecanoyl-ACP  (cytosol)

64. 12-methyl-3-oxo-tridecanoyl-ACP:NADP+ oxidoreductase, EC 1.1.1.100
   H+ + NADPH + 12-methyl-3-oxo-tridecanoyl-ACP ⇌ NADP + 12-methyl-3-hydroxy-tridecanoyl-ACP  (cytosol)

65. 14-methyl-3-oxo-pentadecanoyl-ACP:NADP+ oxidoreductase, EC 1.1.1.100
   H+ + NADPH + 14-methyl-3-oxo-pentadecanoyl-ACP ⇌ NADP + 14-methyl-3-hydroxy-pentadecanoyl-ACP  (cytosol)

66. 3-Hydroxyoctodecanoyl-ACP:NADP+ oxidoreductase, EC 1.1.1.100
   H+ + NADPH + 3-Oxooctodecanoyl-ACP ⇌ NADP + 3-Hydroxyoctodecanoyl-ACP  (cytosol)

67. acyl-[acyl-carrier-protein]:NAD+ oxidoreductase, EC 1.3.1.9
   H+ + NADH + trans-2,3-Dehydroacyl-[acyl-carrier protein] → NAD + Acyl-[acyl-carrier protein]  (cytosol)
   Genes: LS483403_1_284

68. (3R)-3-Hydroxypalmitoyl-[acyl-carrier protein] hydro-lyase, EC 4.2.1.59
   R-3-hydroxypalmitoyl-acyl-carrierprotein- ⇌ H2O + 2-Hexadecenoyl-[acyl-carrier protein]  (cytosol)
   Genes: LS483403_1_289

69. rxn07579, EC 1.3.1.9
   H+ + NADH + (2E)-Octadecenoyl-[acp] → NAD + Stearoyl-[acyl-carrier protein]  (cytosol)
   Genes: LS483403_1_284

70. RXN-9548, EC 3.1.2.14
   H2O + Stearoyl-[acyl-carrier protein] → H+ + ACP + ocdca  (cytosol)

71. acyl-coenzyme A ligase, EC 6.2.1.2, 6.2.1.3
   ATP + CoA + ocdca → PPi + H+ + AMP + strcoa  (cytosol)

72. 3-oxoacyl-[acyl-carrier-protein] synthase (n-C12:1), EC 2.3.1.179, 2.3.1.41
   H+ + Malonyl-acyl-carrierprotein- + cis-dec-3-enoyl-[acyl-carrier protein] → CO2 + ACP + 3-oxo-cis-dodec-5-enoyl-[acyl-carrier protein]  (cytosol)
   Genes: LS483403_1_287

73. 3-oxoacyl-[acyl-carrier-protein] reductase (n-C12:1), EC 1.1.1.100
   H+ + NADPH + 3-oxo-cis-dodec-5-enoyl-[acyl-carrier protein] ⇌ NADP + (R)-3-hydroxy-cis-dodec-5-enoyl-[acyl-carrier protein]  (cytosol)

74. 3-hydroxyacyl-[acyl-carrier-protein] dehydratase (n-C12:1), EC 4.2.1.59
   (R)-3-hydroxy-cis-dodec-5-enoyl-[acyl-carrier protein] → H2O + trans-3-cis-5-dodecenoyl-[acyl-carrier protein]  (cytosol)
   Genes: LS483403_1_289

75. enoyl-[acyl-carrier-protein] reductase (NADH) (n-C12:1), EC 1.3.1.9
   H+ + NADH + trans-3-cis-5-dodecenoyl-[acyl-carrier protein] ⇌ NAD + cis-dodec-5-enoyl-[acyl-carrier protein]  (cytosol)
   Genes: LS483403_1_284

76. 3-oxoacyl-[acyl-carrier-protein] synthase (n-C14:1), EC 2.3.1.179, 2.3.1.41
   H+ + Malonyl-acyl-carrierprotein- + cis-dodec-5-enoyl-[acyl-carrier protein] → CO2 + ACP + 3-oxo-cis-myristol-7-eoyl-[acyl-carrier protein]  (cytosol)
   Genes: LS483403_1_287

77. 3-oxoacyl-[acyl-carrier-protein] reductase (n-C14:1), EC 1.1.1.100
   H+ + NADPH + 3-oxo-cis-myristol-7-eoyl-[acyl-carrier protein] ⇌ NADP + (R)-3-hydroxy-cis-myristol-7-eoyl-[acyl-carrier protein]  (cytosol)

78. 3-hydroxyacyl-[acyl-carrier-protein] dehydratase (n-C14:1), EC 4.2.1.59
   (R)-3-hydroxy-cis-myristol-7-eoyl-[acyl-carrier protein] → H2O + trans-3-cis-7-myristoleoyl-[acyl-carrier protein]  (cytosol)
   Genes: LS483403_1_289

79. enoyl-[acyl-carrier-protein] reductase (NADH) (n-C14:1), EC 1.3.1.9
   H+ + NADH + trans-3-cis-7-myristoleoyl-[acyl-carrier protein] ⇌ NAD + Tetradecenoyl-ACP  (cytosol)
   Genes: LS483403_1_284

80. 3-oxoacyl-[acyl-carrier-protein] synthase (n-C16:1), EC 2.3.1.179, 2.3.1.41
   H+ + Malonyl-acyl-carrierprotein- + Tetradecenoyl-ACP → CO2 + ACP + 3-oxo-cis-palm-9-eoyl-[acyl-carrier protein]  (cytosol)
   Genes: LS483403_1_287

81. 3-oxoacyl-[acyl-carrier-protein] reductase (n-C16:1), EC 1.1.1.100
   H+ + NADPH + 3-oxo-cis-palm-9-eoyl-[acyl-carrier protein] ⇌ NADP + (R)-3-hydroxy-cis-palm-9-eoyl-[acyl-carrier protein]  (cytosol)

82. 3-hydroxyacyl-[acyl-carrier-protein] dehydratase (n-C16:1), EC 4.2.1.59
   (R)-3-hydroxy-cis-palm-9-eoyl-[acyl-carrier protein] → H2O + trans-3-cis-9-palmitoleoyl-[acyl-carrier protein]  (cytosol)
   Genes: LS483403_1_289

83. enoyl-[acyl-carrier-protein] reductase (NADH) (n-C16:1), EC 1.3.1.9
   H+ + NADH + trans-3-cis-9-palmitoleoyl-[acyl-carrier protein] ⇌ NAD + Hexadecenoyl-ACP  (cytosol)
   Genes: LS483403_1_284

84. 3-oxoacyl-[acyl-carrier-protein] synthase (n-C18:1), EC 2.3.1.179, 2.3.1.41
   H+ + Malonyl-acyl-carrierprotein- + Hexadecenoyl-ACP → CO2 + ACP + 3-oxo-cis-vacc-11-enoyl-[acyl-carrier protein]  (cytosol)
   Genes: LS483403_1_287

85. 3-oxoacyl-[acyl-carrier-protein] reductase (n-C18:1), EC 1.1.1.100
   H+ + NADPH + 3-oxo-cis-vacc-11-enoyl-[acyl-carrier protein] ⇌ NADP + (R)-3-hydroxy-cis-vacc-11-enoyl-[acyl-carrier protein]  (cytosol)

86. 3-hydroxyacyl-[acyl-carrier-protein] dehydratase (n-C18:1), EC 4.2.1.59
   (R)-3-hydroxy-cis-vacc-11-enoyl-[acyl-carrier protein] → H2O + trans-3-cis-11-vacceoyl-[acyl-carrier protein]  (cytosol)
   Genes: LS483403_1_289

87. enoyl-[acyl-carrier-protein] reductase (NADH) (n-C18:1), EC 1.3.1.9
   H+ + NADH + trans-3-cis-11-vacceoyl-[acyl-carrier protein] ⇌ NAD + Octadecenoyl-ACP  (cytosol)
   Genes: LS483403_1_284

88. fatty-acid-CoA ligase (decanoate transport via vectoral Co-A coupling), EC 6.2.1.2, 6.2.1.3
   ATP [cytosol] + CoA [cytosol] + H+ [extracellular space] + Decanoate [extracellular space] → PPi [cytosol] + 2 H+ [cytosol] + AMP [cytosol] + Decanoyl-CoA [cytosol]

89. fatty-acid-CoA ligase (dodecanoate transport via vectoral Co-A coupling), EC 6.2.1.2, 6.2.1.3
   ATP [cytosol] + CoA [cytosol] + H+ [extracellular space] + ddca [extracellular space] → PPi [cytosol] + 2 H+ [cytosol] + AMP [cytosol] + Lauroyl-CoA [cytosol]

90. fatty-acid-CoA ligase (tetradecanoate transport via vectoral Co-A coupling), EC 6.2.1.2, 6.2.1.3
   ATP [cytosol] + CoA [cytosol] + H+ [extracellular space] + Myristic acid [extracellular space] → PPi [cytosol] + 2 H+ [cytosol] + AMP [cytosol] + Myristoyl-CoA [cytosol]

91. fatty-acid-CoA ligase (tetradecenoate transport via vectoral Co-A coupling), EC 6.2.1.2, 6.2.1.3
   ATP [cytosol] + CoA [cytosol] + H+ [extracellular space] + tetradecenoate [extracellular space] → PPi [cytosol] + H+ [cytosol] + AMP [cytosol] + Tetradecenoyl-CoA [cytosol]

92. fatty-acid-CoA ligase (hexadecanoate transport via vectoral Co-A coupling), EC 6.2.1.2, 6.2.1.3
   ATP [cytosol] + CoA [cytosol] + H+ [extracellular space] + Palmitate [extracellular space] → PPi [cytosol] + 2 H+ [cytosol] + AMP [cytosol] + Palmitoyl-CoA [cytosol]

93. fatty-acid-CoA ligase (hexadecenoate transport via vectoral Co-A coupling), EC 6.2.1.2, 6.2.1.3
   ATP [cytosol] + CoA [cytosol] + H+ [extracellular space] + hexadecenoate [extracellular space] → PPi [cytosol] + H+ [cytosol] + AMP [cytosol] + Hexadecenoyl-CoA [cytosol]

94. fatty-acid-CoA ligase (octadecanoate transport via vectoral Co-A coupling), EC 6.2.1.2, 6.2.1.3
   ATP [cytosol] + CoA [cytosol] + H+ [extracellular space] + ocdca [extracellular space] → PPi [cytosol] + 2 H+ [cytosol] + AMP [cytosol] + strcoa [cytosol]

95. fatty-acid-CoA ligase (octadecenoate transport via vectoral Co-A coupling), EC 6.2.1.2, 6.2.1.3
   ATP [cytosol] + CoA [cytosol] + H+ [extracellular space] + octadecenoate [extracellular space] → PPi [cytosol] + H+ [cytosol] + AMP [cytosol] + Octadecenoyl-CoA [cytosol]

96. fatty-acid-CoA ligase (hexanoate transport via vectoral Co-A coupling), EC 6.2.1.2, 6.2.1.3
   ATP [cytosol] + CoA [cytosol] + H+ [extracellular space] + Hexanoate [extracellular space] → PPi [cytosol] + 2 H+ [cytosol] + AMP [cytosol] + Hexanoyl-CoA [cytosol]

97. fatty-acid-CoA ligase (octanoate transport via vectoral Co-A coupling), EC 6.2.1.2, 6.2.1.3
   ATP [cytosol] + CoA [cytosol] + H+ [extracellular space] + octanoate [extracellular space] → PPi [cytosol] + 2 H+ [cytosol] + AMP [cytosol] + Octanoyl-CoA [cytosol]

98. fatty-acid--CoA ligase (octadecynoate), EC 6.2.1.2, 6.2.1.3
   ATP + CoA + octadecynoate → PPi + AMP + Octadecynoyl-CoA  (cytosol)

99. fatty-acyl-ACP hydrolase, EC 3.1.2.14
   H2O + Octadecanoyl-ACP → H+ + ACP + ocdca  (cytosol)

100. fatty-acid--CoA ligase (Iso-C16:1), EC 6.2.1.2, 6.2.1.3
   ATP + CoA + Fatty acid (Iso-C16:1) ⇌ PPi + H+ + AMP + Iso-C16:1 CoA  (cytosol)

101. fatty-acid--CoA ligase (anteiso-C17:1), EC 6.2.1.2, 6.2.1.3
   ATP + CoA + Fatty acid (Anteiso-C17:1) ⇌ PPi + H+ + AMP + Anteiso-C17:1 CoA  (cytosol)

102. fatty-acid--CoA ligase (Iso-C17:1), EC 6.2.1.2, 6.2.1.3
   ATP + CoA + Fatty acid (Iso-C17:1) ⇌ PPi + H+ + AMP + Iso-C17:1 CoA  (cytosol)

103. fatty-acid--CoA ligase (Iso-C14:0), EC 6.2.1.2, 6.2.1.3
   ATP + CoA + fa1 → PPi + AMP + Iso-C14:0 CoA  (cytosol)

104. fatty-acid--CoA ligase (anteiso-C15:0), EC 6.2.1.2, 6.2.1.3
   ATP + CoA + fa4 → PPi + AMP + Anteiso-C15:0 CoA  (cytosol)

105. fatty-acid--CoA ligase (Iso-C15:0), EC 6.2.1.2, 6.2.1.3
   ATP + CoA + fa3 → PPi + AMP + Iso-C15:0 CoA  (cytosol)

106. fatty-acid--CoA ligase (Iso-C16:0), EC 6.2.1.2, 6.2.1.3
   ATP + CoA + fa6 → PPi + AMP + Iso-C16:0 CoA  (cytosol)

107. fatty-acid--CoA ligase (Iso-C17:0), EC 6.2.1.2, 6.2.1.3
   ATP + CoA + fa11 → PPi + AMP + Iso-C17:0 CoA  (cytosol)

108. acyl coa transferase (c18:1(c9)), EC 6.2.1.2, 6.2.1.3
   ATP + CoA + Oleate → PPi + H+ + AMP + cis-octadec-9-enoyl-coa  (cytosol)

109. b-ketoacyl synthetase (Iso-C14:0), EC 2.3.1.179, 2.3.1.41
   12 H+ + 8 NADPH + 4 Malonyl-acyl-carrierprotein- + Iso-C6:0 ACP → 4 H2O + 4 CO2 + 8 NADP + 4 ACP + Iso-C14:0 ACP  (cytosol)
   Genes: LS483403_1_287

110. b-ketoacyl synthetase (Iso-C15:0), EC 2.3.1.179, 2.3.1.41
   12 H+ + 8 NADPH + 4 Malonyl-acyl-carrierprotein- + Iso-C7:0 ACP → 4 H2O + 4 CO2 + 8 NADP + 4 ACP + iso-C15:0 ACP  (cytosol)
   Genes: LS483403_1_287

111. b-ketoacyl synthetase (C15:0), EC 2.3.1.179, 2.3.1.41
   15 H+ + 10 NADPH + 5 Malonyl-acyl-carrierprotein- + Fatty Acid (n-C5:0 ACP) → 5 H2O + 5 CO2 + 10 NADP + 5 ACP + pentadecanoyl-ACP (n-C15:0ACP)  (cytosol)
   Genes: LS483403_1_287

112. b-ketoacyl synthetase (Iso-C16:0), EC 2.3.1.179, 2.3.1.41
   15 H+ + 10 NADPH + 5 Malonyl-acyl-carrierprotein- + Iso-C6:0 ACP → 5 H2O + 5 CO2 + 10 NADP + 5 ACP + Iso-C16:0 ACP  (cytosol)
   Genes: LS483403_1_287

113. b-ketoacyl synthetase (C17:0), EC 2.3.1.179, 2.3.1.41
   18 H+ + 12 NADPH + 6 Malonyl-acyl-carrierprotein- + Fatty Acid (n-C5:0 ACP) → 6 H2O + 6 CO2 + 12 NADP + 6 ACP + heptadecanoyl-ACP (n-C17:0ACP)  (cytosol)
   Genes: LS483403_1_287

114. MALONYL-ACPDECARBOX-RXN, EC 2.3.1.179, 2.3.1.41
   H+ + Malonyl-acyl-carrierprotein- → CO2 + Acetyl-ACP  (cytosol)
   Genes: LS483403_1_287

115. Acyl-[acyl-carrier-protein]:malonyl-[acyl-carrier-protein] C-acyltransferase (decarboxylating), EC 2.3.1.180
   H+ + Malonyl-acyl-carrierprotein- + Acetyl-ACP → CO2 + Acetoacetyl-ACP + ACP  (cytosol)
   Genes: LS483403_1_1127 or LS483403_1_1300 or LS483403_1_1582 or LS483403_1_282 or LS483403_1_286 or LS483403_1_287

Genes: LS483403_1_1127, LS483403_1_1582, LS483403_1_284, LS483403_1_289, LS483403_1_1300, LS483403_1_286, LS483403_1_282, LS483403_1_287, LS483403_1_1110, LS483403_1_1624, LS483403_1_324, LS483403_1_487

Subsystem: palmitate biosynthesis II (type II fatty acid synthase)